One subsystem of AGORA2 Lactobacillus salivarius CECT 5713, a genome-scale metabolic model of Lactobacillus salivarius CECT 5713, version 2.01: 3 reactions and 6 genes.
Reactions are grouped by the subsystem they have in other AGORA2 strains.

reaction | equation | compartment | EC | gene rule | PMID
CDP-3,6-dideoxy-D-glucose 2-epimerase | CDP-3,6-dideoxy-D-glucose <-> CDP-3,6-dideoxy-D-mannose | cytoplasm | - | HN6_RS06770 or WP_041822891.1 | -
ATP:D-ribose-5-phosphate 1-phosphotransferase | ATP + alpha-D-Ribose 5-phosphate <-> ADP + H+ + D-Ribose 1,5-bisphosphate | cytoplasm | - | PTA89_RS03320 or HN6_RS03280 | -
DTDPglucose 4, 6-Dehydratase | dTDP-glucose(2-) -> dTDP-4-dehydro-6-deoxy-alpha-D-glucose(2-) + H2O | cytoplasm | 4.2.1.46 | HN6_RS08360 or WP_014568765.1 | -

Subsystem: Nucleotide sugar metabolism